# Ubiquinone and other terpenoid-quinone biosynthesis - Halobacterium sp. NMX12-1
KEGG pathway hanx00130
Organism: Halobacterium sp. NMX12-1 (Prokaryotes > Archaea > Methanobacteriota > Halobacterium)
The steps and any description are KEGG's general ones. This genome's genes are matched to them by orthology.
Only part of this genome's gene assignments is listed here.
Class: Metabolism > Metabolism of cofactors and vitamins

Reactions:
* Isochorismate => 2-Succinyl-5-enolpyruvyl-6-hydroxy-3-cyclohexene-1-carboxylate. Isochorismate + 2-Oxoglutarate <=> 2-Succinyl-5-enolpyruvyl-6-hydroxy-3-cyclohexene-1-carboxylate + CO2 (R08165, EC 2.2.1.9). Catalysed by 2-succinyl-5-enolpyruvyl-6-hydroxy-3-cyclohexene-1-carboxylate synthase: menD (ABSL23_11270).
* 2-Succinylbenzoate => 2-Succinylbenzoyl-CoA. ATP + 2-Succinylbenzoate + CoA <=> AMP + Diphosphate + 2-Succinylbenzoyl-CoA (R04030, EC 6.2.1.26). Catalysed by o-succinylbenzoate---CoA ligase: menE (ABSL23_11210).
* 2-Succinylbenzoyl-CoA <=> 1,4-Dihydroxy-2-naphthoyl-CoA. 2-Succinylbenzoyl-CoA <=> 1,4-Dihydroxy-2-naphthoyl-CoA + H2O (R07263, EC 4.1.3.36). Catalysed by naphthoate synthase: ABSL23_11260.
